Biosynthesis of secondary metabolites - Nocardioides dokdonensis (part 1 of 3)
KEGG pathway ndk01110
Organism: Nocardioides dokdonensis (Prokaryotes > Bacteria > Actinomycetota > Nocardioides)
Genes are placed on KEGG's reference pathway by orthology. The organism may not use every step.
Class: Pathway map

Valine/isoleucine biosynthesis, pyruvate => valine / 2-oxobutanoate => isoleucine (module M00019, complete in this genome)
1. Pyruvate <=> (S)-2-Acetolactate. (S)-2-Acetolactate + CO2 <=> 2 Pyruvate (R00226, EC 2.2.1.6). Catalysed by acetolactate synthase I/II/III large subunit: aruI (I601_1817), ilvB1 (I601_2448); acetolactate synthase I/III small subunit: ilvH (I601_2449).
2. (S)-2-Acetolactate <=> 3-Hydroxy-3-methyl-2-oxobutanoic acid (R05071, EC 1.1.1.86). Catalysed by ketol-acid reductoisomerase: ilvC (I601_2450).
3. 3-Hydroxy-3-methyl-2-oxobutanoic acid <=> (R)-2,3-Dihydroxy-3-methylbutanoate. (R)-2,3-Dihydroxy-3-methylbutanoate + NADP+ <=> 3-Hydroxy-3-methyl-2-oxobutanoic acid + NADPH + H+ (R04440, EC 1.1.1.86). Catalysed by ketol-acid reductoisomerase: ilvC.
- Alternative to steps 2-3: (S)-2-Acetolactate => (R)-2,3-Dihydroxy-3-methylbutanoate. (R)-2,3-Dihydroxy-3-methylbutanoate + NADP+ <=> (S)-2-Acetolactate + NADPH + H+ (R04439, EC 1.1.1.86). Catalysed by ketol-acid reductoisomerase: ilvC.
4. (R)-2,3-Dihydroxy-3-methylbutanoate <=> 3-Methyl-2-oxobutanoic acid. (R)-2,3-Dihydroxy-3-methylbutanoate <=> 3-Methyl-2-oxobutanoic acid + H2O (R04441, EC 4.2.1.9). Catalysed by dihydroxy-acid dehydratase: ilvD (I601_2441).
5. 3-Methyl-2-oxobutanoic acid <=> L-Valine. L-Valine + 2-Oxoglutarate <=> 3-Methyl-2-oxobutanoic acid + L-Glutamate (R01214, EC 2.6.1.42). Catalysed by branched-chain amino acid aminotransferase: ilvE (I601_2467), dat (I601_2945).
6. New starting compound: 2-Oxobutanoate <=> (S)-2-Aceto-2-hydroxybutanoate. Pyruvate + 2-Oxobutanoate <=> (S)-2-Aceto-2-hydroxybutanoate + CO2 (R08648, EC 2.2.1.6). Catalysed by acetolactate synthase I/II/III large subunit: aruI, ilvB1; acetolactate synthase I/III small subunit: ilvH.
7. (S)-2-Aceto-2-hydroxybutanoate <=> (R)-3-Hydroxy-3-methyl-2-oxopentanoate (R05069, EC 1.1.1.86). Catalysed by ketol-acid reductoisomerase: ilvC.
8. (R)-3-Hydroxy-3-methyl-2-oxopentanoate <=> (R)-2,3-Dihydroxy-3-methylpentanoate. (R)-2,3-Dihydroxy-3-methylpentanoate + NADP+ <=> (R)-3-Hydroxy-3-methyl-2-oxopentanoate + NADPH + H+ (R05068, EC 1.1.1.86). Catalysed by ketol-acid reductoisomerase: ilvC.
9. (R)-2,3-Dihydroxy-3-methylpentanoate <=> (S)-3-Methyl-2-oxopentanoic acid. (R)-2,3-Dihydroxy-3-methylpentanoate <=> (S)-3-Methyl-2-oxopentanoic acid + H2O (R05070, EC 4.2.1.9). Catalysed by dihydroxy-acid dehydratase: ilvD.
10. (S)-3-Methyl-2-oxopentanoic acid <=> L-Isoleucine. L-Isoleucine + 2-Oxoglutarate <=> (S)-3-Methyl-2-oxopentanoic acid + L-Glutamate (R02199, EC 2.6.1.42). Catalysed by branched-chain amino acid aminotransferase: ilvE, dat.

Histidine biosynthesis, PRPP => histidine (module M00026, complete in this genome)
1. 5-Phospho-alpha-D-ribose 1-diphosphate <=> 1-(5-Phospho-D-ribosyl)-ATP. 1-(5-Phospho-D-ribosyl)-ATP + Diphosphate <=> ATP + 5-Phospho-alpha-D-ribose 1-diphosphate (R01071, EC 2.4.2.17). Catalysed by ATP phosphoribosyltransferase: hisG (I601_3043).
2. 1-(5-Phospho-D-ribosyl)-ATP <=> Phosphoribosyl-AMP. 1-(5-Phospho-D-ribosyl)-ATP + H2O <=> Phosphoribosyl-AMP + Diphosphate (R04035, EC 3.6.1.31). Catalysed by phosphoribosyl-ATP pyrophosphohydrolase: hisE (I601_3042).
3. Phosphoribosyl-AMP <=> 5-(5-Phospho-D-ribosylaminoformimino)-1-(5-phosphoribosyl)-imidazole-4-carboxamide. Phosphoribosyl-AMP + H2O <=> 5-(5-Phospho-D-ribosylaminoformimino)-1-(5-phosphoribosyl)-imidazole-4-carboxamide (R04037, EC 3.5.4.19). Catalysed by phosphoribosyl-AMP cyclohydrolase: I601_3692.
4. 5-(5-Phospho-D-ribosylaminoformimino)-1-(5-phosphoribosyl)-imidazole-4-carboxamide <=> N-(5'-Phospho-D-1'-ribulosylformimino)-5-amino-1-(5''-phospho-D-ribosyl)-4-imidazolecarboxamide (R04640, EC 5.3.1.16). Catalysed by phosphoribosyl isomerase A: priA_1 (I601_2755).
5. N-(5'-Phospho-D-1'-ribulosylformimino)-5-amino-1-(5''-phospho-D-ribosyl)-4-imidazolecarboxamide <=> D-erythro-1-(Imidazol-4-yl)glycerol 3-phosphate. N-(5'-Phospho-D-1'-ribulosylformimino)-5-amino-1-(5''-phospho-D-ribosyl)-4-imidazolecarboxamide + L-Glutamine <=> D-erythro-1-(Imidazol-4-yl)glycerol 3-phosphate + 1-(5'-Phosphoribosyl)-5-amino-4-imidazolecarboxamide + L-Glutamate (R04558, EC 4.3.2.10). Catalysed by imidazole glycerol-phosphate synthase subunit HisF: hisF (I601_2756); imidazole glycerol-phosphate synthase subunit HisH: hisH (I601_2753).
6. D-erythro-1-(Imidazol-4-yl)glycerol 3-phosphate <=> 3-(Imidazol-4-yl)-2-oxopropyl phosphate. D-erythro-1-(Imidazol-4-yl)glycerol 3-phosphate <=> 3-(Imidazol-4-yl)-2-oxopropyl phosphate + H2O (R03457, EC 4.2.1.19). Catalysed by imidazoleglycerol-phosphate dehydratase: hisB (I601_2752).
7. 3-(Imidazol-4-yl)-2-oxopropyl phosphate <=> L-Histidinol phosphate. L-Histidinol phosphate + 2-Oxoglutarate <=> 3-(Imidazol-4-yl)-2-oxopropyl phosphate + L-Glutamate (R03243, EC 2.6.1.9). Catalysed by histidinol-phosphate aminotransferase: pat (I601_1058), hisC (I601_2751).
8. L-Histidinol phosphate <=> L-Histidinol. L-Histidinol phosphate + H2O <=> L-Histidinol + Orthophosphate (R03013, EC 3.1.3.15). Catalysed by histidinol-phosphatase: hisN (I601_3976).
9. L-Histidinol <=> L-Histidinal. L-Histidinol + NAD+ <=> L-Histidinal + NADH + H+ (R03012, EC 1.1.1.23). Catalysed by histidinol dehydrogenase: hisD (I601_2750).
10. L-Histidinal <=> L-Histidine. L-Histidinal + H2O + NAD+ <=> L-Histidine + NADH + H+ (R01163, EC 1.1.1.23). Catalysed by histidinol dehydrogenase: hisD.

C5 isoprenoid biosynthesis, non-mevalonate pathway (module M00096, complete in this genome)
1. D-Glyceraldehyde 3-phosphate + Pyruvate <=> 1-Deoxy-D-xylulose 5-phosphate. Pyruvate + D-Glyceraldehyde 3-phosphate <=> 1-Deoxy-D-xylulose 5-phosphate + CO2 (R05636, EC 2.2.1.7). Catalysed by 1-deoxy-D-xylulose-5-phosphate synthase: dxs (I601_3543).
2. 1-Deoxy-D-xylulose 5-phosphate <=> 2-C-Methyl-D-erythritol 4-phosphate. 2-C-Methyl-D-erythritol 4-phosphate + NADP+ <=> 1-Deoxy-D-xylulose 5-phosphate + NADPH + H+ (R05688, EC 1.1.1.267). Catalysed by 1-deoxy-D-xylulose-5-phosphate reductoisomerase: dxr (I601_2595).
3. 2-C-Methyl-D-erythritol 4-phosphate <=> 4-(Cytidine 5'-diphospho)-2-C-methyl-D-erythritol. 2-C-Methyl-D-erythritol 4-phosphate + CTP <=> 4-(Cytidine 5'-diphospho)-2-C-methyl-D-erythritol + Diphosphate (R05633, EC 2.7.7.60). Catalysed by 2-C-methyl-D-erythritol 4-phosphate cytidylyltransferase: ispD (I601_1851).
4. 4-(Cytidine 5'-diphospho)-2-C-methyl-D-erythritol <=> 2-Phospho-4-(cytidine 5'-diphospho)-2-C-methyl-D-erythritol. 4-(Cytidine 5'-diphospho)-2-C-methyl-D-erythritol + ATP <=> 2-Phospho-4-(cytidine 5'-diphospho)-2-C-methyl-D-erythritol + ADP (R05634, EC 2.7.1.148). Catalysed by 4-diphosphocytidyl-2-C-methyl-D-erythritol kinase: ispE (I601_1876).
5. 2-Phospho-4-(cytidine 5'-diphospho)-2-C-methyl-D-erythritol <=> 2-C-Methyl-D-erythritol 2,4-cyclodiphosphate. 2-Phospho-4-(cytidine 5'-diphospho)-2-C-methyl-D-erythritol <=> 2-C-Methyl-D-erythritol 2,4-cyclodiphosphate + CMP (R05637, EC 4.6.1.12). Catalysed by 2-C-methyl-D-erythritol 2,4-cyclodiphosphate synthase: ispF (I601_1852).
6. 2-C-Methyl-D-erythritol 2,4-cyclodiphosphate <=> 1-Hydroxy-2-methyl-2-butenyl 4-diphosphate. 2-C-Methyl-D-erythritol 2,4-cyclodiphosphate + 2 Reduced ferredoxin <=> 1-Hydroxy-2-methyl-2-butenyl 4-diphosphate + H2O + 2 Oxidized ferredoxin (R08689, EC 1.17.7.1). Catalysed by (E)-4-hydroxy-3-methylbut-2-enyl-diphosphate synthase: ispG (I601_2598). Alternatively: 1-Hydroxy-2-methyl-2-butenyl 4-diphosphate + H2O + Oxidized flavodoxin <=> 2-C-Methyl-D-erythritol 2,4-cyclodiphosphate + Reduced flavodoxin (R10859, EC 1.17.7.3). Catalysed by (E)-4-hydroxy-3-methylbut-2-enyl-diphosphate synthase: ispG.
7. 1-Hydroxy-2-methyl-2-butenyl 4-diphosphate <=> Isopentenyl diphosphate. 1-Hydroxy-2-methyl-2-butenyl 4-diphosphate + 2 Reduced ferredoxin + 2 H+ <=> Isopentenyl diphosphate + 2 Oxidized ferredoxin + H2O (R05884, EC 1.17.7.4). Catalysed by 4-hydroxy-3-methylbut-2-en-1-yl diphosphate reductase: ispH (I601_2069).
8. Isopentenyl diphosphate <=> Dimethylallyl diphosphate (R01123, EC 5.3.3.2). Catalysed by isopentenyl-diphosphate Delta-isomerase: idi (I601_3785).

Siroheme biosynthesis, glutamyl-tRNA => siroheme (module M00846, complete in this genome)
1. L-Glutamyl-tRNA(Glu) <=> (S)-4-Amino-5-oxopentanoate. L-Glutamyl-tRNA(Glu) + NADPH + H+ <=> (S)-4-Amino-5-oxopentanoate + tRNA(Glu) + NADP+ (R04109, EC 1.2.1.70). Catalysed by glutamyl-tRNA reductase: hemA (I601_0812).
2. (S)-4-Amino-5-oxopentanoate <=> 5-Aminolevulinate. 5-Aminolevulinate <=> (S)-4-Amino-5-oxopentanoate (R02272, EC 5.4.3.8). Catalysed by glutamate-1-semialdehyde 2,1-aminomutase: kat (I601_0092), hemL2 (I601_0807).
3. 5-Aminolevulinate <=> Porphobilinogen. 2 5-Aminolevulinate <=> Porphobilinogen + 2 H2O (R00036, EC 4.2.1.24). Catalysed by porphobilinogen synthase: hemB (I601_0809).
4. Porphobilinogen <=> Hydroxymethylbilane. 4 Porphobilinogen + H2O <=> Hydroxymethylbilane + 4 Ammonia (R00084, EC 2.5.1.61). Catalysed by hydroxymethylbilane synthase: hemC (I601_0811).
5. Hydroxymethylbilane <=> Uroporphyrinogen III. Hydroxymethylbilane <=> Uroporphyrinogen III + H2O (R03165, EC 4.2.1.75). Catalysed by uroporphyrinogen III methyltransferase / synthase: nasF (I601_0810).
6. Uroporphyrinogen III <=> Precorrin 2. 2 S-Adenosyl-L-methionine + Uroporphyrinogen III <=> 2 S-Adenosyl-L-homocysteine + Precorrin 2 (R03194, EC 2.1.1.107). Catalysed by uroporphyrin-III C-methyltransferase / precorrin-2 dehydrogenase / sirohydrochlorin ferrochelatase: sumT (I601_3364); uroporphyrinogen III methyltransferase / synthase: nasF.
7. Precorrin 2 <=> Sirohydrochlorin. Precorrin 2 + NAD+ <=> Sirohydrochlorin + NADH + H+ (R03947, EC 1.3.1.76). Catalysed by uroporphyrin-III C-methyltransferase / precorrin-2 dehydrogenase / sirohydrochlorin ferrochelatase: sumT.
8. Sirohydrochlorin <=> Siroheme. Siroheme + 2 H+ <=> Fe2+ + Sirohydrochlorin (R02864, EC 4.99.1.4). Catalysed by uroporphyrin-III C-methyltransferase / precorrin-2 dehydrogenase / sirohydrochlorin ferrochelatase: sumT.

Threonine biosynthesis, aspartate => homoserine => threonine (module M00018, complete in this genome)
1. L-Aspartate <=> 4-Phospho-L-aspartate. ATP + L-Aspartate <=> ADP + 4-Phospho-L-aspartate (R00480, EC 2.7.2.4). Catalysed by aspartate kinase: ask (I601_1530).
2. 4-Phospho-L-aspartate <=> L-Aspartate 4-semialdehyde. L-Aspartate 4-semialdehyde + Orthophosphate + NADP+ <=> 4-Phospho-L-aspartate + NADPH + H+ (R02291, EC 1.2.1.11). Catalysed by aspartate-semialdehyde dehydrogenase: asd (I601_1531).
3. L-Aspartate 4-semialdehyde <=> L-Homoserine. L-Homoserine + NAD+ <=> L-Aspartate 4-semialdehyde + NADH + H+ (R01773, EC 1.1.1.3). Catalysed by homoserine dehydrogenase: hom (I601_3943). Alternatively: L-Homoserine + NADP+ <=> L-Aspartate 4-semialdehyde + NADPH + H+ (R01775, EC 1.1.1.3). Catalysed by homoserine dehydrogenase: hom.
4. L-Homoserine <=> O-Phospho-L-homoserine. ATP + L-Homoserine <=> ADP + O-Phospho-L-homoserine (R01771, EC 2.7.1.39). Catalysed by homoserine kinase: thrB (I601_3941).
5. O-Phospho-L-homoserine <=> L-Threonine. O-Phospho-L-homoserine + H2O <=> L-Threonine + Orthophosphate (R01466, EC 4.2.3.1). Catalysed by threonine synthase: thrC_1 (I601_0528), thrC_2 (I601_3942).

Leucine biosynthesis, 2-oxoisovalerate => 2-oxoisocaproate (module M00432, complete in this genome)
1. 3-Methyl-2-oxobutanoic acid + Acetyl-CoA <=> alpha-Isopropylmalate. alpha-Isopropylmalate + CoA <=> Acetyl-CoA + 3-Methyl-2-oxobutanoic acid + H2O (R01213, EC 2.3.3.13). Catalysed by 2-isopropylmalate synthase: leuA_1 (I601_2469), leuA_2 (I601_3772).
2. alpha-Isopropylmalate <=> (2R,3S)-3-Isopropylmalate. alpha-Isopropylmalate <=> 2-Isopropylmaleate + H2O (R03968, EC 4.2.1.33). Catalysed by 3-isopropylmalate/(R)-2-methylmalate dehydratase large subunit: leuC (I601_2491); 3-isopropylmalate/(R)-2-methylmalate dehydratase small subunit: leuD (I601_2492). Then: (2R,3S)-3-Isopropylmalate <=> 2-Isopropylmaleate + H2O (R04001, EC 4.2.1.33). Catalysed by 3-isopropylmalate/(R)-2-methylmalate dehydratase large subunit: leuC; 3-isopropylmalate/(R)-2-methylmalate dehydratase small subunit: leuD.
3. (2R,3S)-3-Isopropylmalate => 4-Methyl-2-oxopentanoate. (2R,3S)-3-Isopropylmalate + NAD+ <=> (2S)-2-Isopropyl-3-oxosuccinate + NADH + H+ (R04426, EC 1.1.1.85). Catalysed by 3-isopropylmalate dehydrogenase: leuB (I601_2466). Then: 4-Methyl-2-oxopentanoate + CO2 <=> (2S)-2-Isopropyl-3-oxosuccinate (R01652). Non-enzymatic.

C10-C20 isoprenoid biosynthesis, bacteria (module M00364, complete in this genome)
1. Dimethylallyl diphosphate + Isopentenyl diphosphate <=> Geranyl diphosphate. Dimethylallyl diphosphate + Isopentenyl diphosphate <=> Diphosphate + Geranyl diphosphate (R01658, EC 2.5.1.1). Catalysed by geranylgeranyl diphosphate synthase, type I: I601_2709.
2. Geranyl diphosphate + Isopentenyl diphosphate <=> trans,trans-Farnesyl diphosphate. Geranyl diphosphate + Isopentenyl diphosphate <=> Diphosphate + trans,trans-Farnesyl diphosphate (R02003, EC 2.5.1.10). Catalysed by geranylgeranyl diphosphate synthase, type I: I601_2709.
3. trans,trans-Farnesyl diphosphate + Isopentenyl diphosphate <=> Geranylgeranyl diphosphate. trans,trans-Farnesyl diphosphate + Isopentenyl diphosphate <=> Diphosphate + Geranylgeranyl diphosphate (R02061, EC 2.5.1.29). Catalysed by geranylgeranyl diphosphate synthase, type I: I601_2709.

Heme biosynthesis, plants and bacteria, glutamate => heme (module M00121, partly present)
1. L-Glutamate <=> L-Glutamyl-tRNA(Glu). tRNA(Glu) + L-Glutamate + ATP <=> L-Glutamyl-tRNA(Glu) + Diphosphate + AMP (R05578, EC 6.1.1.17). Catalysed by glutamyl-tRNA synthetase: gltX (I601_2483).
2. L-Glutamyl-tRNA(Glu) <=> (S)-4-Amino-5-oxopentanoate. Reaction R04109 (hemA), as in step 1 of module M00846.
3. (S)-4-Amino-5-oxopentanoate <=> 5-Aminolevulinate. Reaction R02272 (kat, hemL2), as in step 2 of module M00846.
4. 5-Aminolevulinate <=> Porphobilinogen. Reaction R00036 (hemB), as in step 3 of module M00846.
5. Porphobilinogen <=> Hydroxymethylbilane. Reaction R00084 (hemC), as in step 4 of module M00846.
6. Hydroxymethylbilane <=> Uroporphyrinogen III. Reaction R03165 (nasF), as in step 5 of module M00846.
7. Uroporphyrinogen III <=> Coproporphyrinogen III. Uroporphyrinogen III <=> Coproporphyrinogen III + 4 CO2 (R03197, EC 4.1.1.37). Catalysed by uroporphyrinogen decarboxylase: hemE (I601_0388).
8. Coproporphyrinogen III <=> Protoporphyrinogen IX. Reaction R03220 or R06895. No gene is listed for this step.
9. Protoporphyrinogen IX <=> Protoporphyrin. Protoporphyrinogen IX + 3 Oxygen <=> Protoporphyrin + 3 Hydrogen peroxide (R03222, EC 1.3.3.4). Catalysed by protoporphyrinogen/coproporphyrinogen III oxidase: hemY (I601_0386).
10. Protoporphyrin <=> Heme. Protoporphyrin + Fe2+ <=> Heme + 2 H+ (R00310, EC 4.98.1.1). Catalysed by protoporphyrin/coproporphyrin ferrochelatase: hemH (I601_3594).

Riboflavin biosynthesis, plants and bacteria, GTP => riboflavin/FMN/FAD (module M00125, partly present)
1. GTP <=> 2,5-Diamino-6-(5-phospho-D-ribosylamino)pyrimidin-4(3H)-one. GTP + 4 H2O <=> Formate + 2,5-Diamino-6-(5-phospho-D-ribosylamino)pyrimidin-4(3H)-one + 2 Orthophosphate (R00425, EC 3.5.4.25). Catalysed by 3,4-dihydroxy 2-butanone 4-phosphate synthase / GTP cyclohydrolase II: ribBA (I601_3038).
2. 2,5-Diamino-6-(5-phospho-D-ribosylamino)pyrimidin-4(3H)-one <=> 5-Amino-6-(5'-phosphoribosylamino)uracil. 2,5-Diamino-6-(5-phospho-D-ribosylamino)pyrimidin-4(3H)-one + H2O <=> 5-Amino-6-(5'-phosphoribosylamino)uracil + Ammonia (R03459, EC 3.5.4.26). Catalysed by diaminohydroxyphosphoribosylaminopyrimidine deaminase / 5-amino-6-(5-phosphoribosylamino)uracil reductase: ribD_2 (I601_3036).
3. 5-Amino-6-(5'-phosphoribosylamino)uracil <=> 5-Amino-6-(5'-phospho-D-ribitylamino)uracil. 5-Amino-6-(5'-phospho-D-ribitylamino)uracil + NADP+ <=> 5-Amino-6-(5'-phosphoribosylamino)uracil + NADPH + H+ (R03458, EC 1.1.1.193). Catalysed by diaminohydroxyphosphoribosylaminopyrimidine deaminase / 5-amino-6-(5-phosphoribosylamino)uracil reductase: ribD_2.
4. 5-Amino-6-(5'-phospho-D-ribitylamino)uracil <=> 5-Amino-6-(1-D-ribitylamino)uracil. Reaction R07280. No gene is listed for this step.
5. New starting compound: D-Ribulose 5-phosphate <=> L-3,4-Dihydroxybutan-2-one 4-phosphate. D-Ribulose 5-phosphate <=> L-3,4-Dihydroxybutan-2-one 4-phosphate + Formate (R07281, EC 4.1.99.12). Catalysed by 3,4-dihydroxy 2-butanone 4-phosphate synthase / GTP cyclohydrolase II: ribBA.
6. 5-Amino-6-(1-D-ribitylamino)uracil + L-3,4-Dihydroxybutan-2-one 4-phosphate <=> 6,7-Dimethyl-8-(D-ribityl)lumazine. 5-Amino-6-(1-D-ribitylamino)uracil + L-3,4-Dihydroxybutan-2-one 4-phosphate <=> 6,7-Dimethyl-8-(D-ribityl)lumazine + 2 H2O + Orthophosphate (R04457, EC 2.5.1.78). Catalysed by 6,7-dimethyl-8-ribityllumazine synthase: ribH (I601_3039).
7. 6,7-Dimethyl-8-(D-ribityl)lumazine <=> Riboflavin. 2 6,7-Dimethyl-8-(D-ribityl)lumazine <=> Riboflavin + 5-Amino-6-(1-D-ribitylamino)uracil (R00066, EC 2.5.1.9). Catalysed by riboflavin synthase: ribE (I601_3037).
8. Riboflavin <=> FMN. ATP + Riboflavin <=> ADP + FMN (R00549, EC 2.7.1.26). Catalysed by riboflavin kinase / FMN adenylyltransferase: ribF (I601_2613).
9. FMN <=> FAD. ATP + FMN <=> Diphosphate + FAD (R00161, EC 2.7.7.2). Catalysed by riboflavin kinase / FMN adenylyltransferase: ribF.

Lysine biosynthesis, DAP aminotransferase pathway, aspartate => lysine (module M00527, partly present)
1. L-Aspartate <=> 4-Phospho-L-aspartate. Reaction R00480 (ask), as in step 1 of module M00018.
2. 4-Phospho-L-aspartate <=> L-Aspartate 4-semialdehyde. Reaction R02291 (asd), as in step 2 of module M00018.
3. L-Aspartate 4-semialdehyde <=> (2S,4S)-4-Hydroxy-2,3,4,5-tetrahydrodipicolinate. L-Aspartate 4-semialdehyde + Pyruvate <=> (2S,4S)-4-Hydroxy-2,3,4,5-tetrahydrodipicolinate + H2O (R10147, EC 4.3.3.7). Catalysed by 4-hydroxy-tetrahydrodipicolinate synthase: dapA (I601_2894).
4. (2S,4S)-4-Hydroxy-2,3,4,5-tetrahydrodipicolinate <=> 2,3,4,5-Tetrahydrodipicolinate. 2,3,4,5-Tetrahydrodipicolinate + NAD+ + H2O <=> (2S,4S)-4-Hydroxy-2,3,4,5-tetrahydrodipicolinate + NADH + H+ (R04198, EC 1.17.1.8). Catalysed by 4-hydroxy-tetrahydrodipicolinate reductase: dapB (I601_2626). Alternatively: 2,3,4,5-Tetrahydrodipicolinate + NADP+ + H2O <=> (2S,4S)-4-Hydroxy-2,3,4,5-tetrahydrodipicolinate + NADPH + H+ (R04199, EC 1.17.1.8). Catalysed by 4-hydroxy-tetrahydrodipicolinate reductase: dapB.
5. 2,3,4,5-Tetrahydrodipicolinate <=> LL-2,6-Diaminoheptanedioate. Reaction R07613. No gene is listed for this step.
6. LL-2,6-Diaminoheptanedioate <=> meso-2,6-Diaminoheptanedioate (R02735, EC 5.1.1.7). Catalysed by diaminopimelate epimerase: dapF (I601_1898).
7. meso-2,6-Diaminoheptanedioate <=> L-Lysine. meso-2,6-Diaminoheptanedioate <=> L-Lysine + CO2 (R00451, EC 4.1.1.20). Catalysed by diaminopimelate decarboxylase: lysA (I601_3944).

Shikimate pathway, phosphoenolpyruvate + erythrose-4P => chorismate (module M00022, partly present)
1. Phosphoenolpyruvate + D-Erythrose 4-phosphate <=> 2-Dehydro-3-deoxy-D-arabino-heptonate 7-phosphate. Phosphoenolpyruvate + D-Erythrose 4-phosphate + H2O <=> 2-Dehydro-3-deoxy-D-arabino-heptonate 7-phosphate + Orthophosphate (R01826, EC 2.5.1.54). Catalysed by 3-deoxy-7-phosphoheptulonate synthase: aroH_1 (I601_2697); 3-deoxy-7-phosphoheptulonate synthase: aroF (I601_2702).
2. 2-Dehydro-3-deoxy-D-arabino-heptonate 7-phosphate <=> 3-Dehydroquinate. 2-Dehydro-3-deoxy-D-arabino-heptonate 7-phosphate <=> 3-Dehydroquinate + Orthophosphate (R03083, EC 4.2.3.4). Catalysed by 3-dehydroquinate synthase: aroB (I601_2995).
3. 3-Dehydroquinate <=> 3-Dehydroshikimate. 3-Dehydroquinate <=> 3-Dehydroshikimate + H2O (R03084, EC 4.2.1.10). Catalysed by 3-dehydroquinate dehydratase II: aroQ (I601_2996).
4. 3-Dehydroshikimate <=> Shikimate. Reaction R02413. No gene is listed for this step.
5. Shikimate <=> Shikimate 3-phosphate. ATP + Shikimate <=> ADP + Shikimate 3-phosphate (R02412, EC 2.7.1.71). Catalysed by shikimate kinase: aroK (I601_2994).
6. Shikimate 3-phosphate <=> 5-O-(1-Carboxyvinyl)-3-phosphoshikimate. Phosphoenolpyruvate + Shikimate 3-phosphate <=> Orthophosphate + 5-O-(1-Carboxyvinyl)-3-phosphoshikimate (R03460, EC 2.5.1.19). Catalysed by 3-phosphoshikimate 1-carboxyvinyltransferase: aroA (I601_3974).
7. 5-O-(1-Carboxyvinyl)-3-phosphoshikimate <=> Chorismate. 5-O-(1-Carboxyvinyl)-3-phosphoshikimate <=> Chorismate + Orthophosphate (R01714, EC 4.2.3.5). Catalysed by chorismate synthase: aroC (I601_2993).

Tryptophan biosynthesis, chorismate => tryptophan (module M00023, partly present)
1. Chorismate <=> Anthranilate. Chorismate + Ammonia <=> Anthranilate + Pyruvate + H2O (R00985, EC 4.1.3.27). Catalysed by anthranilate synthase component II: trpG (I601_1069). Alternatively: Chorismate + L-Glutamine <=> Anthranilate + Pyruvate + L-Glutamate (R00986, EC 4.1.3.27). Catalysed by anthranilate synthase component II: trpG.
2. Anthranilate <=> N-(5-Phospho-D-ribosyl)anthranilate. N-(5-Phospho-D-ribosyl)anthranilate + Diphosphate <=> Anthranilate + 5-Phospho-alpha-D-ribose 1-diphosphate (R01073, EC 2.4.2.18). Catalysed by anthranilate phosphoribosyltransferase: trpD (I601_2659).
3. N-(5-Phospho-D-ribosyl)anthranilate <=> 1-(2-Carboxyphenylamino)-1-deoxy-D-ribulose 5-phosphate (R03509, EC 5.3.1.24). Catalysed by phosphoribosyl isomerase A: priA_1.
4. 1-(2-Carboxyphenylamino)-1-deoxy-D-ribulose 5-phosphate <=> Indoleglycerol phosphate. 1-(2-Carboxyphenylamino)-1-deoxy-D-ribulose 5-phosphate <=> Indoleglycerol phosphate + CO2 + H2O (R03508, EC 4.1.1.48). Catalysed by indole-3-glycerol phosphate synthase: trpC (I601_3686).
5. Indoleglycerol phosphate <=> L-Tryptophan. L-Serine + Indoleglycerol phosphate <=> L-Tryptophan + D-Glyceraldehyde 3-phosphate + H2O (R02722, EC 4.2.1.20). Catalysed by tryptophan synthase alpha chain: trpA (I601_3684); tryptophan synthase beta chain: trpB (I601_3685).

Menaquinone biosynthesis, chorismate (+ polyprenyl-PP) => menaquinol (module M00116, partly present)
1. Chorismate <=> Isochorismate (R01717, EC 5.4.4.2). Catalysed by menaquinone-specific isochorismate synthase: dhbC (I601_0788).
2. Isochorismate <=> 2-Succinyl-5-enolpyruvyl-6-hydroxy-3-cyclohexene-1-carboxylate. Isochorismate + 2-Oxoglutarate <=> 2-Succinyl-5-enolpyruvyl-6-hydroxy-3-cyclohexene-1-carboxylate + CO2 (R08165, EC 2.2.1.9). Catalysed by 2-succinyl-5-enolpyruvyl-6-hydroxy-3-cyclohexene-1-carboxylate synthase: menD (I601_0794).
3. 2-Succinyl-5-enolpyruvyl-6-hydroxy-3-cyclohexene-1-carboxylate <=> (1R,6R)-6-Hydroxy-2-succinylcyclohexa-2,4-diene-1-carboxylate. Reaction R08166. No gene is listed for this step.
4. (1R,6R)-6-Hydroxy-2-succinylcyclohexa-2,4-diene-1-carboxylate <=> 2-Succinylbenzoate. 2-Succinylbenzoate + H2O <=> (1R,6R)-6-Hydroxy-2-succinylcyclohexa-2,4-diene-1-carboxylate (R04031, EC 4.2.1.113). Catalysed by o-succinylbenzoate synthase: fadK_1 (I601_0795).
5. 2-Succinylbenzoate <=> 2-Succinylbenzoyl-CoA. Reaction R04030. No gene is listed for this step.
6. 2-Succinylbenzoyl-CoA <=> 1,4-Dihydroxy-2-naphthoyl-CoA. 2-Succinylbenzoyl-CoA <=> 1,4-Dihydroxy-2-naphthoyl-CoA + H2O (R07263, EC 4.1.3.36). Catalysed by naphthoate synthase: menB_3 (I601_1470).
7. 1,4-Dihydroxy-2-naphthoyl-CoA <=> 1,4-Dihydroxy-2-naphthoate. Reaction R07262. No gene is listed for this step.
8. 1,4-Dihydroxy-2-naphthoate + all-trans-Polyprenyl diphosphate <=> Demethylmenaquinol. all-trans-Polyprenyl diphosphate + 1,4-Dihydroxy-2-naphthoate <=> Demethylmenaquinol + Diphosphate + CO2 (R10757, EC 2.5.1.74). Catalysed by 1,4-dihydroxy-2-naphthoate polyprenyltransferase: menA (I601_0797).
9. Demethylmenaquinol <=> Menaquinol. Demethylmenaquinol + S-Adenosyl-L-methionine <=> Menaquinol + S-Adenosyl-L-homocysteine (R09736, EC 2.1.1.163). Catalysed by demethylmenaquinone methyltransferase / 2-methoxy-6-polyprenyl-1,4-benzoquinol methylase: ubiE_2 (I601_0786).

Trehalose biosynthesis, D-glucose-1P => trehalose (module M00565, partly present)
1. D-Glucose 1-phosphate <=> ADP-glucose. ATP + D-Glucose 1-phosphate <=> Diphosphate + ADP-glucose (R00948, EC 2.7.7.27). Catalysed by glucose-1-phosphate adenylyltransferase: glgC (I601_0411).
2. ADP-glucose <=> Amylose. Reaction R02421. No gene is listed for this step.
3. Amylose <=> Starch (R02110, EC 2.4.1.18). Catalysed by 1,4-alpha-glucan branching enzyme: glgB (I601_3880).
4. Starch <=> Maltodextrin. Starch + n H2O <=> (n+1) Maltodextrin (R11261, EC 3.2.1.68). Catalysed by isoamylase: glgX_1 (I601_1482), glgX_2 (I601_3874).
5. Maltodextrin <=> 1-alpha-D-[(1->4)-alpha-D-Glucosyl](n-1)-alpha-D-glucopyranoside (R01824, EC 5.4.99.15). Catalysed by (1->4)-alpha-D-glucan 1-alpha-D-glucosylmutase: treY (I601_1481).
6. 1-alpha-D-[(1->4)-alpha-D-Glucosyl](n-1)-alpha-D-glucopyranoside <=> alpha,alpha-Trehalose. 1-alpha-D-[(1->4)-alpha-D-Glucosyl](n-1)-alpha-D-glucopyranoside + H2O <=> alpha,alpha-Trehalose + Maltodextrin (R11256, EC 3.2.1.141). Catalysed by maltooligosyltrehalose trehalohydrolase: treZ (I601_1480).

Ornithine-ammonia cycle (module M00978, partly present)
1. Ammonia <=> L-Glutamine. ATP + L-Glutamate + Ammonia <=> ADP + Orthophosphate + L-Glutamine (R00253, EC 6.3.1.2). Catalysed by glutamine synthetase: glnA_1 (I601_2790), glnA_2 (I601_2869).
2. L-Glutamine <=> Carbamoyl phosphate. 2 ATP + L-Glutamine + HCO3- + H2O <=> 2 ADP + Orthophosphate + L-Glutamate + Carbamoyl phosphate (R00575, EC 6.3.5.5). Catalysed by carbamoyl-phosphate synthase large subunit: carB (I601_3016); carbamoyl-phosphate synthase small subunit: carA (I601_3015).
3. Carbamoyl phosphate <=> L-Citrulline. Carbamoyl phosphate + L-Ornithine <=> Orthophosphate + L-Citrulline (R01398, EC 2.1.3.3). Catalysed by ornithine carbamoyltransferase: argF_1 (I601_2951), argF_2 (I601_3061).
4. L-Citrulline <=> N-(L-Arginino)succinate. ATP + L-Citrulline + L-Aspartate <=> AMP + Diphosphate + N-(L-Arginino)succinate (R01954, EC 6.3.4.5). Catalysed by argininosuccinate synthase: argG (I601_3063).
